Inositol phosphate metabolism in Bacteroides vulgatus ERR2221276
Subsystem of AGORA2 Bacteroides vulgatus ERR2221276, a genome-scale metabolic model of Bacteroides vulgatus ERR2221276, version 2.01. It holds 4 reactions and 2 genes.

- 1D-myo-inositol 1-phosphate(2-) <-> D-Glucose 6-phosphate in the cytosol. Myo-inositol-1-phosphate isomerase (EC 5.5.1.4), encoded by ERR2221276.contigs.RAST.CDS.975.
- H2O + 1D-myo-inositol 1-phosphate(2-) -> myo-inositol + phosphate in the cytosol. Myo-Inositol 1-Phosphatase (EC 3.1.3.25), encoded by ERR2221276.contigs.RAST.CDS.1830.
- H2O + 1D-myo-inositol 3-phosphate(2-) -> myo-inositol + phosphate in the cytosol. Myo-Inositol 3-Phosphatase (EC 3.1.3.25), encoded by ERR2221276.contigs.RAST.CDS.1830.
- H2O + 1D-myo-inositol 4-phosphate(2-) -> myo-inositol + phosphate in the cytosol. Myo-Inositol 4-Phosphatase (EC 3.1.3.25), encoded by ERR2221276.contigs.RAST.CDS.1830.

Genes: ERR2221276.contigs.RAST.CDS.975, ERR2221276.contigs.RAST.CDS.1830